# Biosynthesis of secondary metabolites - Pseudomonas nitroreducens (part 3 of 3)
KEGG pathway pnt01110
Organism: Pseudomonas nitroreducens (Prokaryotes > Bacteria > other Gammaproteobacteria > Pseudomonas)
The steps and any description are KEGG's general ones. This genome's genes are matched to them by orthology.

Further reactions:
  N-Acetyl-L-glutamate 5-semialdehyde <=> N-Acetyl-L-glutamate 5-phosphate. N-Acetyl-L-glutamate 5-semialdehyde + Orthophosphate + NADP+ <=> N-Acetyl-L-glutamate 5-phosphate + NADPH + H+ (R03443, EC 1.2.1.38). Catalysed by N-acetyl-gamma-glutamyl-phosphate reductase: G5B91_03305.
  L-Ornithine <=> Putrescine. L-Ornithine <=> Putrescine + CO2 (R00670, EC 4.1.1.17). Catalysed by ornithine decarboxylase: G5B91_05550.
  S-Adenosylmethioninamine + Putrescine <=> Spermidine. S-Adenosylmethioninamine + Putrescine <=> 5'-Methylthioadenosine + Spermidine (R01920, EC 2.5.1.16). Catalysed by spermidine synthase: speE (G5B91_11600), speE (G5B91_19350).
  L-Ornithine <=> L-Proline. L-Ornithine <=> L-Proline + Ammonia (R00671, EC 4.3.1.12). Catalysed by ornithine cyclodeaminase: G5B91_19195.
  sn-Glycerol 3-phosphate <=> Glycerone phosphate. sn-Glycerol 3-phosphate + NAD+ <=> Glycerone phosphate + NADH + H+ (R00842, EC 1.1.1.94). Catalysed by glycerol-3-phosphate dehydrogenase (NAD(P)+): G5B91_11285.
  sn-Glycerol 3-phosphate <=> Glycerone phosphate. sn-Glycerol 3-phosphate + NADP+ <=> Glycerone phosphate + NADPH + H+ (R00844, EC 1.1.1.94). Catalysed by glycerol-3-phosphate dehydrogenase (NAD(P)+): G5B91_11285.
  sn-Glycerol 3-phosphate <=> Glycerone phosphate. sn-Glycerol 3-phosphate + FAD <=> Glycerone phosphate + FADH2 (R00848, EC 1.1.5.3). Catalysed by glycerol-3-phosphate dehydrogenase: glpD (G5B91_08355), G5B91_22085.
  sn-Glycerol 3-phosphate <=> 1-Acyl-sn-glycerol 3-phosphate. sn-Glycerol 3-phosphate + Acyl-CoA <=> 1-Acyl-sn-glycerol 3-phosphate + CoA (R00851, EC 2.3.1.15). Catalysed by glycerol-3-phosphate O-acyltransferase: plsB (G5B91_09225).
  sn-Glycerol 3-phosphate <=> 1-Acyl-sn-glycerol 3-phosphate. Acyl phosphate + sn-Glycerol 3-phosphate <=> 1-Acyl-sn-glycerol 3-phosphate + Orthophosphate (R12241, EC 2.3.1.275). Catalysed by acyl phosphate:glycerol-3-phosphate acyltransferase: plsY (G5B91_02980).
  D-Ribulose 5-phosphate <=> D-Xylulose 5-phosphate (R01529, EC 5.1.3.1). Catalysed by ribulose-phosphate 3-epimerase: rpe (G5B91_03110).
  2-Polyprenyl-6-methoxyphenol <=> 2-Polyprenyl-6-methoxy-1,4-benzoquinone. 2-Polyprenyl-6-methoxyphenol + Oxygen <=> 2-Polyprenyl-6-methoxy-1,4-benzoquinone + H2O (R08773, EC 1.14.13.-). Catalysed by 2-octaprenyl-6-methoxyphenol hydroxylase: ubiH.
  2-Polyprenyl-6-methoxy-1,4-benzoquinone <=> 2-Polyprenyl-3-methyl-6-methoxy-1,4-benzoquinone. 2-Polyprenyl-6-methoxy-1,4-benzoquinone + S-Adenosyl-L-methionine <=> 2-Polyprenyl-3-methyl-6-methoxy-1,4-benzoquinone + S-Adenosyl-L-homocysteine (R08774). Catalysed by demethylmenaquinone methyltransferase / 2-methoxy-6-polyprenyl-1,4-benzoquinol methylase: ubiE.
  2-Polyprenyl-3-methyl-6-methoxy-1,4-benzoquinone <=> 2-Polyprenyl-3-methyl-5-hydroxy-6-methoxy-1,4-benzoquinone. 2-Polyprenyl-3-methyl-6-methoxy-1,4-benzoquinone + Reduced acceptor + Oxygen <=> 2-Polyprenyl-3-methyl-5-hydroxy-6-methoxy-1,4-benzoquinone + Acceptor + H2O (R08775, EC 1.14.13.-). Catalysed by 3-demethoxyubiquinol 3-hydroxylase: coq7.
  D-Fructose 1,6-bisphosphate <=> Glycerone phosphate + D-Glyceraldehyde 3-phosphate (R01068, EC 4.1.2.13). Catalysed by fructose-bisphosphate aldolase, class II: fba (G5B91_29940).
  D-Glyceraldehyde 3-phosphate <=> Glycerone phosphate (R01015, EC 5.3.1.1). Catalysed by triosephosphate isomerase (TIM): G5B91_28150.
  D-Glyceraldehyde 3-phosphate <=> 3-Phospho-D-glyceroyl phosphate. D-Glyceraldehyde 3-phosphate + Orthophosphate + NAD+ <=> 3-Phospho-D-glyceroyl phosphate + NADH + H+ (R01061, EC 1.2.1.12). Catalysed by glyceraldehyde 3-phosphate dehydrogenase (phosphorylating): gap (G5B91_10280), G5B91_21955.
  D-Glyceraldehyde 3-phosphate + D-Fructose 6-phosphate <=> D-Erythrose 4-phosphate + D-Xylulose 5-phosphate. D-Fructose 6-phosphate + D-Glyceraldehyde 3-phosphate <=> D-Erythrose 4-phosphate + D-Xylulose 5-phosphate (R01067, EC 2.2.1.1). Catalysed by transketolase: tkt (G5B91_29965).
  D-Glyceraldehyde 3-phosphate + Sedoheptulose 7-phosphate <=> D-Xylulose 5-phosphate + D-Ribose 5-phosphate. Sedoheptulose 7-phosphate + D-Glyceraldehyde 3-phosphate <=> D-Ribose 5-phosphate + D-Xylulose 5-phosphate (R01641, EC 2.2.1.1). Catalysed by transketolase: tkt.
  D-Ribose 5-phosphate <=> 5-Phospho-alpha-D-ribose 1-diphosphate. ATP + D-Ribose 5-phosphate <=> AMP + 5-Phospho-alpha-D-ribose 1-diphosphate (R01049, EC 2.7.6.1). Catalysed by ribose-phosphate pyrophosphokinase: G5B91_27175.
  D-Ribose 5-phosphate <=> D-Ribulose 5-phosphate (R01056, EC 5.3.1.6). Catalysed by ribose 5-phosphate isomerase A: rpiA (G5B91_30795).
  D-Glyceraldehyde 3-phosphate + Sedoheptulose 7-phosphate <=> D-Erythrose 4-phosphate + D-Fructose 6-phosphate. Sedoheptulose 7-phosphate + D-Glyceraldehyde 3-phosphate <=> D-Erythrose 4-phosphate + D-Fructose 6-phosphate (R08575, EC 2.2.1.2). Catalysed by transaldolase: tal (G5B91_20635).
  D-Fructose 6-phosphate <=> D-Fructose 1,6-bisphosphate. D-Fructose 1,6-bisphosphate + H2O <=> D-Fructose 6-phosphate + Orthophosphate (R00762, EC 3.1.3.11). Catalysed by fructose-1,6-bisphosphatase I: G5B91_30230.
  L-2-Aminoadipate <=> 2-Oxoadipate. L-2-Aminoadipate + 2-Oxoglutarate <=> 2-Oxoadipate + L-Glutamate (R01939, EC 2.6.1.39). Catalysed by 2-aminoadipate transaminase: G5B91_11490.
  2-Oxoadipate <=> Glutaryl-CoA. 2-Oxoadipate + CoA + NAD+ <=> Glutaryl-CoA + CO2 + NADH + H+ (R01933, EC 1.2.1.-). Catalysed by dihydrolipoyl dehydrogenase: lpdA; 2-oxoglutarate dehydrogenase E2 component (dihydrolipoamide succinyltransferase): odhB.
  Glutaryl-CoA <=> Crotonoyl-CoA. Glutaryl-CoA + Electron-transferring flavoprotein <=> Crotonoyl-CoA + Reduced electron-transferring flavoprotein + CO2 (R02488, EC 1.3.8.6). Catalysed by glutaryl-CoA dehydrogenase: G5B91_30055.
  Indole <=> L-Tryptophan. L-Serine + Indole <=> L-Tryptophan + H2O (R00674, EC 4.2.1.20). Catalysed by tryptophan synthase alpha chain: G5B91_00280; tryptophan synthase beta chain: trpB.
  S-Adenosyl-L-methionine <=> S-Adenosylmethioninamine. S-Adenosyl-L-methionine + H+ <=> S-Adenosylmethioninamine + CO2 (R00178, EC 4.1.1.50). Catalysed by S-adenosylmethionine decarboxylase: speD (G5B91_03265).
  Shikimate <=> 3-Dehydroshikimate. Shikimate + PQQ <=> 3-Dehydroshikimate + PQQH2 (R02415, EC 1.1.5.8). Catalysed by quinate dehydrogenase (quinone): G5B91_16225.
  Urea <=> Urea-1-carboxylate. ATP + Urea + HCO3- <=> ADP + Orthophosphate + Urea-1-carboxylate (R00774, EC 6.3.4.6). Catalysed by urea/guanidine carboxylase: G5B91_07565.
  Urea-1-carboxylate <=> CO2. Urea-1-carboxylate + H2O <=> 2 CO2 + 2 Ammonia (R00005, EC 3.5.1.54). Catalysed by allophanate hydrolase: atzF (G5B91_07560).
  L-Arginine <=> L-Citrulline. L-Arginine + H2O <=> L-Citrulline + Ammonia (R00552, EC 3.5.3.6). Catalysed by arginine deiminase: arcA (G5B91_30530).
  L-Arginine <=> Agmatine. L-Arginine <=> Agmatine + CO2 (R00566, EC 4.1.1.19). Catalysed by arginine decarboxylase: G5B91_12630; arginine decarboxylase: speA (G5B91_28930).
  Agmatine <=> Putrescine. Agmatine + H2O <=> Putrescine + Urea (R01157, EC 3.5.3.11). Catalysed by agmatinase: speB (G5B91_28960).
  Agmatine <=> N-Carbamoylputrescine. Agmatine + H2O <=> N-Carbamoylputrescine + Ammonia (R01416, EC 3.5.3.12). Catalysed by agmatine deiminase: G5B91_15740, G5B91_15755, aguA (G5B91_19280), aguA (G5B91_30980).
  Prephenate <=> 3-(4-Hydroxyphenyl)pyruvate. Prephenate + NAD+ <=> 3-(4-Hydroxyphenyl)pyruvate + CO2 + NADH + H+ (R01728, EC 1.3.1.12). Catalysed by cyclohexadieny/prephenate dehydrogenase / 3-phosphoshikimate 1-carboxyvinyltransferase: G5B91_23480.
  Isocitrate <=> Oxalosuccinate. Isocitrate + NADP+ <=> Oxalosuccinate + NADPH + H+ (R01899, EC 1.1.1.42). Catalysed by isocitrate dehydrogenase: icd (G5B91_18275), G5B91_18280.
  Oxalosuccinate <=> 2-Oxoglutarate. Oxalosuccinate <=> 2-Oxoglutarate + CO2 (R00268, EC 1.1.1.42). Catalysed by isocitrate dehydrogenase: icd, G5B91_18280.
  (S)-Malate <=> Oxaloacetate. (S)-Malate + Quinone <=> Oxaloacetate + Hydroquinone (R00361, EC 1.1.5.4). Catalysed by malate dehydrogenase (quinone): mqo (G5B91_15205), mqo (G5B91_26715).
  (S)-Malate <=> Fumarate. (S)-Malate <=> Fumarate + H2O (R01082, EC 4.2.1.2). Catalysed by fumarate hydratase, class I: G5B91_26870; fumarate hydratase, class II: G5B91_05800, G5B91_09920.
  D-Glucose 1-phosphate <=> alpha-D-Glucose 6-phosphate (R00959, EC 5.4.2.2). Catalysed by phosphomannomutase / phosphoglucomutase: G5B91_31420.
  alpha-D-Glucose 6-phosphate <=> beta-D-Glucose 6-phosphate (R02739, EC 5.1.3.15, 5.3.1.9). Catalysed by glucose-6-phosphate 1-epimerase: G5B91_31690; glucose-6-phosphate isomerase: pgi (G5B91_28040).
  beta-D-Glucose 6-phosphate <=> D-Glucono-1,5-lactone 6-phosphate. beta-D-Glucose 6-phosphate + NADP+ <=> D-Glucono-1,5-lactone 6-phosphate + NADPH + H+ (R02736, EC 1.1.1.363, 1.1.1.49). Catalysed by glucose-6-phosphate 1-dehydrogenase: zwf (G5B91_22715), G5B91_31955.
  D-Glucono-1,5-lactone 6-phosphate <=> 6-Phospho-D-gluconate. D-Glucono-1,5-lactone 6-phosphate + H2O <=> 6-Phospho-D-gluconate (R02035, EC 3.1.1.31). Catalysed by 6-phosphogluconolactonase: pgl (G5B91_22710).
  beta-D-Glucose 6-phosphate <=> D-Glucono-1,5-lactone 6-phosphate. beta-D-Glucose 6-phosphate + NAD+ <=> D-Glucono-1,5-lactone 6-phosphate + NADH + H+ (R10907, EC 1.1.1.363). Catalysed by glucose-6-phosphate 1-dehydrogenase: zwf, G5B91_31955.
  alpha-D-Glucose 6-phosphate <=> beta-D-Fructose 6-phosphate (R02740, EC 5.3.1.9). Catalysed by glucose-6-phosphate isomerase: pgi.
  alpha-D-Glucose 6-phosphate <=> D-Fructose 6-phosphate (R13199, EC 5.3.1.9). Catalysed by glucose-6-phosphate isomerase: pgi.
  D-Glucose 1-phosphate <=> D-Glucose 6-phosphate (R08639, EC 5.4.2.2). Catalysed by phosphomannomutase / phosphoglucomutase: G5B91_31420.
  D-Glucose 6-phosphate <=> D-Glucose. ATP + D-Glucose <=> ADP + D-Glucose 6-phosphate (R00299, EC 2.7.1.2). Catalysed by glucokinase: G5B91_10290.
  D-Glucose <=> D-Glucono-1,5-lactone. D-Glucose + Quinone <=> D-Glucono-1,5-lactone + Hydroquinone (R00305, EC 1.1.5.9). Catalysed by glucose dehydrogenase: G5B91_02075.
  D-Gluconic acid <=> 6-Phospho-D-gluconate. ATP + D-Gluconic acid <=> ADP + 6-Phospho-D-gluconate (R01737, EC 2.7.1.12). Catalysed by gluconokinase: G5B91_15885.
  D-Glucose 6-phosphate <=> D-Fructose 6-phosphate (R00771, EC 5.3.1.9). Catalysed by glucose-6-phosphate isomerase: pgi.
  1D-myo-Inositol 3-phosphate <=> myo-Inositol. 1D-myo-Inositol 3-phosphate + H2O <=> myo-Inositol + Orthophosphate (R01187, EC 3.1.3.25). Catalysed by myo-inositol-1(or 4)-monophosphatase: G5B91_25475.
  Starch <=> D-Glucose 1-phosphate. Starch + Orthophosphate <=> Amylose + D-Glucose 1-phosphate (R02111, EC 2.4.1.1). Catalysed by glycogen phosphorylase: G5B91_16355; 4-alpha-glucanotransferase: malQ (G5B91_16430).
  Starch <=> Maltose + Dextrin. Starch <=> Dextrin + Maltose (R02112, EC 3.2.1.1). Catalysed by maltose alpha-D-glucosyltransferase / alpha-amylase: treS (G5B91_16385).
  Maltodextrin <=> Maltose. Maltodextrin + H2O <=> Maltose (R11262, EC 3.2.1.1). Catalysed by maltose alpha-D-glucosyltransferase / alpha-amylase: treS.
  L-Homoserine <=> O-Succinyl-L-homoserine. Succinyl-CoA + L-Homoserine <=> CoA + O-Succinyl-L-homoserine (R01777, EC 2.3.1.46). Catalysed by homoserine O-acetyltransferase/O-succinyltransferase: G5B91_02330.
  O-Succinyl-L-homoserine <=> Succinate + L-Cystathionine. O-Succinyl-L-homoserine + L-Cysteine <=> L-Cystathionine + Succinate (R03260, EC 2.5.1.48). Catalysed by cystathionine gamma-synthase: G5B91_28570.
  Succinate <=> Succinyl-CoA. ATP + Succinate + CoA <=> ADP + Orthophosphate + Succinyl-CoA (R00405, EC 6.2.1.5). Catalysed by succinyl-CoA synthetase alpha subunit: sucD (G5B91_13530), sucD (G5B91_34345); succinyl-CoA synthetase beta subunit: sucC (G5B91_13525).
  Succinate <=> Fumarate. Quinone + Succinate <=> Hydroquinone + Fumarate (R02164, EC 1.3.5.1). Catalysed by succinate dehydrogenase flavoprotein subunit: G5B91_13500; succinate dehydrogenase iron-sulfur subunit: G5B91_13505; succinate dehydrogenase cytochrome b subunit: sdhC (G5B91_13490); succinate dehydrogenase membrane anchor subunit: sdhD (G5B91_13495).
  Succinate <=> Succinyl-CoA. Succinyl-CoA + Acetate <=> Acetyl-CoA + Succinate (R10343, EC 2.8.3.18). Catalysed by succinyl-CoA:acetate CoA-transferase: G5B91_00540.
  L-Threonine <=> Glycine. L-Threonine <=> Glycine + Acetaldehyde (R00751, EC 4.1.2.48). Catalysed by threonine aldolase: ltaE (G5B91_23325), G5B91_31805.
  L-Threonine <=> 2-Oxobutanoate. L-Threonine <=> 2-Oxobutanoate + Ammonia (R00996, EC 4.3.1.19). Catalysed by threonine dehydratase: eutB, ilvA.
  beta-Citronellol <=> (R)-(+)-Citronellal. beta-Citronellol + NAD+ <=> (R)-(+)-Citronellal + NADH + H+ (R10125, EC 1.1.1.-). Catalysed by citronellol/citronellal dehydrogenase: G5B91_21645; citronellol/citronellal dehydrogenase: G5B91_21670.
  Penicillin <=> 6-Aminopenicillanate. Penicillin + H2O <=> Carboxylate + 6-Aminopenicillanate (R02170, EC 3.5.1.11). Catalysed by penicillin G amidase: G5B91_30920.
  Fe-coproporphyrin III <=> Coproporphyrin III. Fe-coproporphyrin III + 2 H+ <=> Coproporphyrin III + Fe2+ (R11329, EC 4.99.1.9). Catalysed by protoporphyrin/coproporphyrin ferrochelatase: hemH.
  Aminofructose 6-phosphate <=> Iminoerythrose 4-phosphate. Aminofructose 6-phosphate + D-Ribose 5-phosphate <=> Iminoerythrose 4-phosphate + Sedoheptulose 7-phosphate (R06590, EC 2.2.1.1). Catalysed by transketolase: tkt.
  AMP <=> ADP. ATP + AMP <=> 2 ADP (R00127, EC 2.7.4.3). Catalysed by adenylate kinase: adk (G5B91_09080).
  IMP <=> 1-(5'-Phosphoribosyl)-5-formamido-4-imidazolecarboxamide. IMP + H2O <=> 1-(5'-Phosphoribosyl)-5-formamido-4-imidazolecarboxamide (R01127, EC 3.5.4.10). Catalysed by phosphoribosylaminoimidazolecarboxamide formyltransferase / IMP cyclohydrolase: purH (G5B91_29015).
  IMP <=> Xanthosine 5'-phosphate. IMP + NAD+ + H2O <=> Xanthosine 5'-phosphate + NADH + H+ (R01130, EC 1.1.1.205). Catalysed by IMP dehydrogenase: guaB (G5B91_25290).
  Xanthosine 5'-phosphate <=> Xanthine. Xanthosine 5'-phosphate + Diphosphate <=> Xanthine + 5-Phospho-alpha-D-ribose 1-diphosphate (R02142, EC 2.4.2.22, 2.4.2.8). Catalysed by hypoxanthine phosphoribosyltransferase: G5B91_26750; xanthine phosphoribosyltransferase: G5B91_31305.
  Xanthosine 5'-phosphate <=> Xanthosine. Xanthosine 5'-phosphate + H2O <=> Xanthosine + Orthophosphate (R02719, EC 3.1.3.5). Catalysed by 5'-nucleotidase: G5B91_11775; 5'/3'-nucleotidase: surE (G5B91_09465).
  Xanthosine <=> Xanthine. Xanthosine + Orthophosphate <=> Xanthine + alpha-D-Ribose 1-phosphate (R02297, EC 2.4.2.1). Catalysed by purine/pyrimidine-nucleoside phosphorylase: G5B91_13450.
  L-Asparagine <=> L-Aspartate. L-Asparagine + H2O <=> L-Aspartate + Ammonia (R00485, EC 3.5.1.1). Catalysed by L-asparaginase: G5B91_16900.
  Sulfate <=> Adenylyl sulfate. ATP + Sulfate <=> Diphosphate + Adenylyl sulfate (R00529, EC 2.7.7.4). Catalysed by bifunctional enzyme CysN/CysC: cysN (G5B91_05940); sulfate adenylyltransferase subunit 2: cysD (G5B91_05935).
  L-Asparagine <=> L-Aspartate. ATP + L-Aspartate + L-Glutamine + H2O <=> AMP + Diphosphate + L-Asparagine + L-Glutamate (R00578, EC 6.3.5.4). Catalysed by asparagine synthase (glutamine-hydrolysing): G5B91_23900.
  N-Acetylornithine <=> L-Ornithine. N-Acetylornithine + H2O <=> Acetate + L-Ornithine (R00669, EC 3.5.1.16). Catalysed by acetylornithine deacetylase: argE (G5B91_00660), argE (G5B91_30715).
  Ethanol <=> Acetaldehyde. Ethanol + NADP+ <=> Acetaldehyde + NADPH + H+ (R00746, EC 1.1.1.2). Catalysed by alcohol dehydrogenase (NADP+): G5B91_15615.
  Ethanol <=> Acetaldehyde. Ethanol + NAD+ <=> Acetaldehyde + NADH + H+ (R00754, EC 1.1.1.1). Catalysed by S-(hydroxymethyl)glutathione dehydrogenase / alcohol dehydrogenase: G5B91_09445, G5B91_15125, G5B91_21180; alcohol dehydrogenase, propanol-preferring: adhP (G5B91_31715); alcohol / (R,R)-butanediol / aldehyde dehydrogenase: G5B91_19955.
  5-Phosphoribosylamine <=> 5-Phospho-alpha-D-ribose 1-diphosphate. 5-Phosphoribosylamine + Diphosphate + L-Glutamate <=> L-Glutamine + 5-Phospho-alpha-D-ribose 1-diphosphate + H2O (R01072, EC 2.4.2.14). Catalysed by amidophosphoribosyltransferase: purF (G5B91_22445).
  L-Leucine <=> 4-Methyl-2-oxopentanoate. L-Leucine + H2O + NAD+ <=> 4-Methyl-2-oxopentanoate + Ammonia + NADH + H+ (R01088, EC 1.4.1.9). Catalysed by leucine dehydrogenase: G5B91_26365.
  L-Leucine <=> 4-Methyl-2-oxopentanoate. L-Leucine + 2-Oxoglutarate <=> 4-Methyl-2-oxopentanoate + L-Glutamate (R01090, EC 2.6.1.42). Catalysed by branched-chain amino acid aminotransferase: G5B91_04075.
  Butanoyl-CoA <=> Crotonoyl-CoA. Butanoyl-CoA + NAD+ <=> Crotonoyl-CoA + NADH + H+ (R01171, EC 1.3.1.44). Catalysed by enoyl-[acyl-carrier protein] reductase / trans-2-enoyl-CoA reductase (NAD+): G5B91_07240, G5B91_21725.
  Butanoyl-CoA <=> Crotonoyl-CoA. Butanoyl-CoA + FAD <=> FADH2 + Crotonoyl-CoA (R01175, EC 1.3.8.1, 1.3.8.7). Catalysed by butyryl-CoA dehydrogenase: G5B91_13255; acyl-CoA dehydrogenase: G5B91_13265, G5B91_15085, G5B91_16305, G5B91_20450, G5B91_27550, G5B91_27605, G5B91_29660, G5B91_32215.
  beta-D-Glucose <=> beta-D-Glucose 6-phosphate. ATP + beta-D-Glucose <=> ADP + beta-D-Glucose 6-phosphate (R01600, EC 2.7.1.2). Catalysed by glucokinase: G5B91_10290.
  Apo-[acyl-carrier protein] <=> Acyl-carrier protein. CoA + Apo-[acyl-carrier protein] <=> Adenosine 3',5'-bisphosphate + Acyl-carrier protein (R01625, EC 2.7.8.7). Catalysed by enterobactin synthetase component D / holo-[acyl-carrier protein] synthase: G5B91_10510.
  alpha-D-Glucose <=> alpha-D-Glucose 6-phosphate. ATP + alpha-D-Glucose <=> ADP + alpha-D-Glucose 6-phosphate (R01786, EC 2.7.1.2). Catalysed by glucokinase: G5B91_10290.
  Homoisocitrate <=> 2-Oxoadipate. Homoisocitrate + NAD+ <=> 2-Oxoadipate + CO2 + NADH + H+ (R01934, EC 1.1.1.87). Catalysed by homoisocitrate dehydrogenase: G5B91_27755.
  (S)-3-Hydroxybutanoyl-CoA <=> Acetoacetyl-CoA. (S)-3-Hydroxybutanoyl-CoA + NAD+ <=> Acetoacetyl-CoA + NADH + H+ (R01975, EC 1.1.1.35). Catalysed by 3-hydroxyacyl-CoA dehydrogenase / enoyl-CoA hydratase / 3-hydroxybutyryl-CoA epimerase: G5B91_11705; 3-hydroxyacyl-CoA dehydrogenase / enoyl-CoA hydratase / 3-hydroxybutyryl-CoA epimerase / enoyl-CoA isomerase: fadB (G5B91_22025).
  Prunasin <=> Mandelonitrile. Prunasin + H2O <=> Mandelonitrile + D-Glucose (R02558, EC 3.2.1.21). Catalysed by beta-glucosidase: bglX.
  Long-chain alcohol <=> Wax ester. Long-chain acyl-CoA + Long-chain alcohol <=> CoA + Wax ester (R13459, EC 2.3.1.75). Catalysed by wax synthase / diacylglycerol O-acyltransferase: G5B91_15000.
  (R,R)-Butane-2,3-diol <=> (R)-Acetoin. (R,R)-Butane-2,3-diol + NAD+ <=> (R)-Acetoin + NADH + H+ (R02946, EC 1.1.1.4). Catalysed by alcohol / (R,R)-butanediol / aldehyde dehydrogenase: G5B91_19955.
  Prunasin <=> Amygdalin. Prunasin + D-Glucose <=> Amygdalin + H2O (R02985, EC 3.2.1.21). Catalysed by beta-glucosidase: bglX.
  (S)-3-Hydroxybutanoyl-CoA <=> Crotonoyl-CoA. (S)-3-Hydroxybutanoyl-CoA <=> Crotonoyl-CoA + H2O (R03026, EC 4.2.1.17). Catalysed by enoyl-CoA hydratase: G5B91_15675, G5B91_17185; 3-hydroxyacyl-CoA dehydrogenase / enoyl-CoA hydratase / 3-hydroxybutyryl-CoA epimerase: G5B91_11705; 3-hydroxyacyl-CoA dehydrogenase / enoyl-CoA hydratase / 3-hydroxybutyryl-CoA epimerase / enoyl-CoA isomerase: fadB.
  (S)-2-Methylbutanoyl-CoA <=> 2-Methylbut-2-enoyl-CoA. (S)-2-Methylbutanoyl-CoA + Acceptor <=> 2-Methylbut-2-enoyl-CoA + Reduced acceptor (R03172, EC 1.3.8.1, 1.3.8.7). Catalysed by butyryl-CoA dehydrogenase: G5B91_13255; acyl-CoA dehydrogenase: G5B91_13265, G5B91_15085, G5B91_16305, G5B91_20450, G5B91_27550, G5B91_27605, G5B91_29660, G5B91_32215.
  Links (S)-2-Methylbutanoyl-CoA and CoA. (S)-2-Methylbutanoyl-CoA + Enzyme N6-(dihydrolipoyl)lysine <=> CoA + [Dihydrolipoyllysine-residue (2-methylpropanoyl)transferase] S-(2-methylbutanoyl)dihydrolipoyllysine (R03174, EC 2.3.1.168). Catalysed by 2-oxoisovalerate dehydrogenase E2 component (dihydrolipoyl transacylase): G5B91_16155.
  5-Phosphoribosylamine <=> 5'-Phosphoribosylglycinamide. ATP + 5-Phosphoribosylamine + Glycine <=> ADP + Orthophosphate + 5'-Phosphoribosylglycinamide (R04144, EC 6.3.4.13). Catalysed by phosphoribosylamine---glycine ligase: purD (G5B91_29020).
  5'-Phosphoribosylglycinamide <=> 5'-Phosphoribosyl-N-formylglycinamide. 10-Formyltetrahydrofolate + 5'-Phosphoribosylglycinamide <=> Tetrahydrofolate + 5'-Phosphoribosyl-N-formylglycinamide (R04325, EC 2.1.2.2). Catalysed by phosphoribosylglycinamide formyltransferase 1: purN (G5B91_24700).
  5'-Phosphoribosyl-N-formylglycinamide <=> 2-(Formamido)-N1-(5'-phosphoribosyl)acetamidine. ATP + 5'-Phosphoribosyl-N-formylglycinamide + L-Glutamine + H2O <=> ADP + Orthophosphate + 2-(Formamido)-N1-(5'-phosphoribosyl)acetamidine + L-Glutamate (R04463, EC 6.3.5.3). Catalysed by phosphoribosylformylglycinamidine synthase: purL (G5B91_25265).
  2-(Formamido)-N1-(5'-phosphoribosyl)acetamidine <=> Aminoimidazole ribotide. ATP + 2-(Formamido)-N1-(5'-phosphoribosyl)acetamidine <=> ADP + Orthophosphate + Aminoimidazole ribotide (R04208, EC 6.3.3.1). Catalysed by phosphoribosylformylglycinamidine cyclo-ligase: purM (G5B91_24695).
  Aminoimidazole ribotide <=> 5-Carboxyamino-1-(5-phospho-D-ribosyl)imidazole. ATP + Aminoimidazole ribotide + HCO3- <=> ADP + Orthophosphate + 5-Carboxyamino-1-(5-phospho-D-ribosyl)imidazole (R07404, EC 6.3.4.18). Catalysed by 5-(carboxyamino)imidazole ribonucleotide synthase: G5B91_31705.
  5-Carboxyamino-1-(5-phospho-D-ribosyl)imidazole <=> 1-(5-Phospho-D-ribosyl)-5-amino-4-imidazolecarboxylate (R07405, EC 5.4.99.18). Catalysed by 5-(carboxyamino)imidazole ribonucleotide mutase: purE (G5B91_31710).
  1-(5-Phospho-D-ribosyl)-5-amino-4-imidazolecarboxylate <=> 1-(5'-Phosphoribosyl)-5-amino-4-(N-succinocarboxamide)-imidazole. ATP + 1-(5-Phospho-D-ribosyl)-5-amino-4-imidazolecarboxylate + L-Aspartate <=> ADP + Orthophosphate + 1-(5'-Phosphoribosyl)-5-amino-4-(N-succinocarboxamide)-imidazole (R04591, EC 6.3.2.6). Catalysed by phosphoribosylaminoimidazole-succinocarboxamide synthase: purC (G5B91_24395).
  1-(5'-Phosphoribosyl)-5-amino-4-(N-succinocarboxamide)-imidazole <=> 1-(5'-Phosphoribosyl)-5-amino-4-imidazolecarboxamide. 1-(5'-Phosphoribosyl)-5-amino-4-(N-succinocarboxamide)-imidazole <=> Fumarate + 1-(5'-Phosphoribosyl)-5-amino-4-imidazolecarboxamide (R04559, EC 4.3.2.2). Catalysed by adenylosuccinate lyase: purB (G5B91_18300).
  1-(5'-Phosphoribosyl)-5-amino-4-imidazolecarboxamide <=> 1-(5'-Phosphoribosyl)-5-formamido-4-imidazolecarboxamide. 10-Formyltetrahydrofolate + 1-(5'-Phosphoribosyl)-5-amino-4-imidazolecarboxamide <=> Tetrahydrofolate + 1-(5'-Phosphoribosyl)-5-formamido-4-imidazolecarboxamide (R04560, EC 2.1.2.3). Catalysed by phosphoribosylaminoimidazolecarboxamide formyltransferase / IMP cyclohydrolase: purH.
  5'-Phosphoribosylglycinamide <=> 5'-Phosphoribosyl-N-formylglycinamide. Formate + ATP + 5'-Phosphoribosylglycinamide <=> ADP + Orthophosphate + 5'-Phosphoribosyl-N-formylglycinamide (R06974, EC 6.3.1.21). Catalysed by phosphoribosylglycinamide formyltransferase 2: purT (G5B91_25220).
  (2S,3S)-3-Hydroxy-2-methylbutanoyl-CoA <=> 2-Methylacetoacetyl-CoA. (2S,3S)-3-Hydroxy-2-methylbutanoyl-CoA + NAD+ <=> 2-Methylacetoacetyl-CoA + NADH + H+ (R04203, EC 1.1.1.35). Catalysed by 3-hydroxyacyl-CoA dehydrogenase / enoyl-CoA hydratase / 3-hydroxybutyryl-CoA epimerase: G5B91_11705; 3-hydroxyacyl-CoA dehydrogenase / enoyl-CoA hydratase / 3-hydroxybutyryl-CoA epimerase / enoyl-CoA isomerase: fadB.
  (2S,3S)-3-Hydroxy-2-methylbutanoyl-CoA <=> 2-Methylbut-2-enoyl-CoA. (2S,3S)-3-Hydroxy-2-methylbutanoyl-CoA <=> 2-Methylbut-2-enoyl-CoA + H2O (R04204, EC 4.2.1.17). Catalysed by enoyl-CoA hydratase: G5B91_15675, G5B91_17185; 3-hydroxyacyl-CoA dehydrogenase / enoyl-CoA hydratase / 3-hydroxybutyryl-CoA epimerase: G5B91_11705; 3-hydroxyacyl-CoA dehydrogenase / enoyl-CoA hydratase / 3-hydroxybutyryl-CoA epimerase / enoyl-CoA isomerase: fadB.
  2-Octaprenyl-6-methoxy-1,4-benzoquinone <=> 2-Octaprenyl-3-methyl-6-methoxy-1,4-benzoquinone. 2-Octaprenyl-6-methoxy-1,4-benzoquinone + S-Adenosyl-L-methionine <=> 2-Octaprenyl-3-methyl-6-methoxy-1,4-benzoquinone + S-Adenosyl-L-homocysteine (R04990). Catalysed by demethylmenaquinone methyltransferase / 2-methoxy-6-polyprenyl-1,4-benzoquinol methylase: ubiE.
  Ethanol <=> Acetaldehyde. Ethanol + 2 Ferricytochrome c <=> 2 Ferrocytochrome c + Acetaldehyde + 2 H+ (R05198, EC 1.1.2.8). Catalysed by alcohol dehydrogenase (cytochrome c): G5B91_15945, G5B91_15970.
  2-Octaprenyl-3-methyl-5-hydroxy-6-methoxy-1,4-benzoquinone <=> Ubiquinone-8. 2-Octaprenyl-3-methyl-5-hydroxy-6-methoxy-1,4-benzoquinone + S-Adenosyl-L-methionine <=> Ubiquinone-8 + S-Adenosyl-L-homocysteine (R05614, EC 2.1.1.64). Catalysed by 2-polyprenyl-6-hydroxyphenyl methylase / 3-demethylubiquinone-9 3-methyltransferase: ubiG.
  UDP-glucose <=> D-Glucose 1-phosphate. UTP + D-Glucose 1-phosphate <=> Diphosphate + UDP-glucose (R00289, EC 2.7.7.9). Catalysed by UTP--glucose-1-phosphate uridylyltransferase: galU (G5B91_17435).
  UDP-glucose <=> alpha,alpha'-Trehalose 6-phosphate. UDP-glucose + alpha-D-Glucose 6-phosphate <=> UDP + alpha,alpha'-Trehalose 6-phosphate (R02737, EC 2.4.1.15). Catalysed by trehalose 6-phosphate synthase: otsA (G5B91_15650).
  alpha,alpha'-Trehalose 6-phosphate <=> alpha,alpha-Trehalose. alpha,alpha'-Trehalose 6-phosphate + H2O <=> alpha,alpha-Trehalose + Orthophosphate (R02778, EC 3.1.3.12). Catalysed by trehalose 6-phosphate phosphatase: otsB (G5B91_15640).
  (S)-3-Methyl-2-oxopentanoic acid + Enzyme N6-(lipoyl)lysine <=> [Dihydrolipoyllysine-residue (2-methylpropanoyl)transferase] S-(2-methylbutanoyl)dihydrolipoyllysine + CO2 (R04225, EC 1.2.4.4). Catalysed by 2-oxoisovalerate dehydrogenase E1 component subunit alpha: G5B91_16165; 2-oxoisovalerate dehydrogenase E1 component subunit beta: G5B91_16160.
  Enzyme N6-(dihydrolipoyl)lysine + NAD+ <=> Enzyme N6-(lipoyl)lysine + NADH + H+ (R07618, EC 1.8.1.4). Catalysed by dihydrolipoyl dehydrogenase: lpdA.

Other genes on the map:
  glpE (G5B91_03020): thiosulfate sulfurtransferase GlpE [K02439; EC 2.8.1.1]
  plsX (G5B91_21825): phosphate acyltransferase PlsX [K03621; EC 2.3.1.274]
  G5B91_16850: SidA/IucD/PvdA family monooxygenase [K10531; EC 1.14.13.195, 1.14.13.196]
  aguB (G5B91_15745): N-carbamoylputrescine amidase [K12251; EC 3.5.1.53]
  G5B91_14815: peptidase C45 [K19200]
  G5B91_26110: SCP2 domain-containing protein [K24843]

Modules complete in this genome:
  Valine/isoleucine biosynthesis, pyruvate => valine / 2-oxobutanoate => isoleucine (M00019)
  Cysteine biosynthesis, serine => cysteine (M00021)
  Shikimate pathway, phosphoenolpyruvate + erythrose-4P => chorismate (M00022)
  Tryptophan biosynthesis, chorismate => tryptophan (M00023)
  Phenylalanine biosynthesis, chorismate => phenylpyruvate => phenylalanine (M00024)
  Riboflavin biosynthesis, plants and bacteria, GTP => riboflavin/FMN/FAD (M00125)
  C10-C20 isoprenoid biosynthesis, bacteria (M00364)
  Histidine biosynthesis, PRPP => histidine (M00026)
  Tyrosine biosynthesis, chorismate => arogenate => tyrosine (M00040)
  Ubiquinone biosynthesis, prokaryotes, chorismate (+ polyprenyl-PP) => ubiquinol (M00117)
  Pantothenate biosynthesis, valine/L-aspartate => pantothenate (M00119)
  Threonine biosynthesis, aspartate => homoserine => threonine (M00018)
  Heme biosynthesis, plants and bacteria, glutamate => heme (M00121)
  C5 isoprenoid biosynthesis, non-mevalonate pathway (M00096)
  Leucine biosynthesis, 2-oxoisovalerate => 2-oxoisocaproate (M00432)
  Siroheme biosynthesis, glutamyl-tRNA => siroheme (M00846)
  dTDP-L-Rha biosynthesis, Glc-1P => dTDP-L-Rha (M00793)
  Ubiquinone biosynthesis, O2-independent, prokaryotes, chorismate (+ polyprenyl-PP) => ubiquinol (M00989)

Related pathways:
  Glycolysis / Gluconeogenesis; Citrate cycle (TCA cycle); Pentose phosphate pathway; Ascorbate and aldarate metabolism; Ubiquinone and other terpenoid-quinone biosynthesis; Arginine biosynthesis; Purine metabolism; Alanine, aspartate and glutamate metabolism; Glycine, serine and threonine metabolism; Monobactam biosynthesis; Cysteine and methionine metabolism; Valine, leucine and isoleucine degradation; Valine, leucine and isoleucine biosynthesis; Lysine biosynthesis; Penicillin and cephalosporin biosynthesis; Carbapenem biosynthesis; Histidine metabolism; Tryptophan metabolism; Phenylalanine, tyrosine and tryptophan biosynthesis; Novobiocin biosynthesis; Phosphonate and phosphinate metabolism; Cyanoamino acid metabolism; Starch and sucrose metabolism; Streptomycin biosynthesis; Polyketide sugar unit biosynthesis; Acarbose and validamycin biosynthesis; Glycerophospholipid metabolism; alpha-Linolenic acid metabolism; Glyoxylate and dicarboxylate metabolism; Butanoate metabolism; Riboflavin metabolism; Pantothenate and CoA biosynthesis; Porphyrin metabolism; Terpenoid backbone biosynthesis; Biosynthesis of various alkaloids; Biosynthesis of various plant secondary metabolites; Biosynthesis of siderophore group nonribosomal peptides
